One subsystem of Lactobacillus jensenii IM3 (Tjmoutinho/Lactobacillus), a genome-scale metabolic model of Lactobacillus jensenii IM3: 3 reactions and 2 genes.
The model file names no subsystems; reactions are grouped by the subsystem or pathway that their identifiers have in BiGG, VMH, KEGG or MetaCyc, so a group may be only a fragment of its pathway.

- L-Glutamate ⇌ D-Glutamate in the cytosol. glutamate racemase (EC 5.1.1.3), encoded by 1434657_._3_._peg_._441.
- ATP + D-Glutamate + UDP-N-acetylmuramoyl-L-alanine → ADP + Phosphate + H+ + UDP-N-acetylmuramoyl-L-alanyl-D-glutamate in the cytosol. UDP-N-acetylmuramoyl-L-alanine:D-glutamate ligase(ADP-forming) (EC 6.3.2.9), encoded by 1434657_._3_._peg_._80.
- ATP + L-Alanine + UDP-MurNAc → ADP + Phosphate + H+ + UDP-N-acetylmuramoyl-L-alanine in the cytosol. UDP-N-acetylmuramate:L-alanine ligase (ADP-forming) (EC 6.3.2.8), no gene assigned.

Subsystem: D-Glutamine and D-glutamate metabolism